Pathway: Riboflavin metabolism - Tenericutes bacterium MO-XQ
KEGG pathway tbm00740
Organism: Tenericutes bacterium MO-XQ (Prokaryotes > Bacteria > Mycoplasmatota > unclassified Tenericutes)
Genes are placed on KEGG's reference pathway by orthology. The organism may not use every step.
Class: Metabolism > Metabolism of cofactors and vitamins

Reactions:
5-Amino-6-(5'-phospho-D-ribitylamino)uracil => 5-Amino-6-(1-D-ribitylamino)uracil. 5-Amino-6-(5'-phospho-D-ribitylamino)uracil + H2O <=> 5-Amino-6-(1-D-ribitylamino)uracil + Orthophosphate (R07280, EC 3.1.3.104). Catalysed by 5-amino-6-(5-phospho-D-ribitylamino)uracil phosphatase: BK010_02485.
Riboflavin => FMN. ATP + Riboflavin <=> ADP + FMN (R00549, EC 2.7.1.26). Catalysed by riboflavin kinase / FMN adenylyltransferase: BK010_05425.
FMN => FAD. ATP + FMN <=> Diphosphate + FAD (R00161, EC 2.7.7.2). Catalysed by riboflavin kinase / FMN adenylyltransferase: BK010_05425.
Dimethylallyl diphosphate => Dimethylallyl phosphate. Dimethylallyl diphosphate + H2O <=> Dimethylallyl phosphate + Orthophosphate (R12896, EC 3.6.1.-). Catalysed by ADP-ribose diphosphatase: BK010_03945.
